Primary bile acid biosynthesis in an organism or community that the file does not name
Subsystem of album_for_community (mishakula-group/Dechloromonas_agitata_GSM), a genome-scale metabolic model of an organism or community that the file does not name. It holds 6 reactions and 4 genes.
The model file names no subsystems; reactions are grouped by the subsystem or pathway that their identifiers have in BiGG, VMH, KEGG or MetaCyc, so a group may be only a fragment of its pathway.

1. chenodeoxycholoyltaurine amidohydrolase (rxn02796_c), EC 3.5.1.24, 3.5.1.74
   H2O-e + Taurochenodeoxycholate-c ⇌ Taurine-e + Chenodiol-c  (cytosol)
   Genes: Malb_2339 or Malb_3921 or Malb_1758

2. Glycochenodeoxycholate amidohydrolase (rxn02795_c), EC 3.5.1.24
   H2O-e + Glycochenodeoxycholate-c ⇌ Glycine-c + Chenodiol-c  (cytosol)
   Genes: Malb_1758 or Malb_2339 or Malb_3921

3. Glycocholate amidohydrolase (rxn04068_c), EC 3.5.1.24
   H2O-e + Glycocholate-c ⇌ Glycine-c + Cholate-c  (cytosol)
   Genes: Malb_1758 or Malb_3921 or Malb_2339

4. Taurocholate amidohydrolase (rxn02015_c), EC 3.5.1.24
   H2O-e + Taurocholate-c ⇌ Taurine-e + Cholate-c  (cytosol)
   Genes: Malb_3921 or Malb_2339 or Malb_1758

5. rxn03289 (rxn03289_c), EC 1.1.1.35
   NAD-c + 3alpha-7alpha-12alpha-24-Tetrahydroxy-5beta-cholestanoyl-CoA-c ⇌ H-e + NADH-c + 3alpha-7alpha-12alpha-Trihydroxy-5beta-24-oxocholestanoyl-CoA-c  (cytosol)
   Genes: Malb_1471

6. rxn03287 (rxn03287_c), EC 1.1.1.35
   NAD-c + 3alpha-7alpha-24-Trihydroxy-5beta-cholestanoyl-CoA-c ⇌ H-e + NADH-c + 3alpha-7alpha-Dihydroxy-5beta-24-oxocholestanoyl-CoA-c  (cytosol)
   Genes: Malb_1471